# Fatty acid biosynthesis - Rhodococcus opacus B4
KEGG pathway rop00061
Organism: Rhodococcus opacus B4 (Prokaryotes > Bacteria > Actinomycetota > Rhodococcus)
Derived from the reference map by orthology, which does not show that the pathway is active here.
Class: Metabolism > Lipid metabolism

[Fatty acid biosynthesis, elongation (module M00083, complete in this genome)]
1. Acetyl-[acyl-carrier protein] + Malonyl-[acyl-carrier protein] => Acetoacetyl-[acp]. Acetyl-[acyl-carrier protein] + Malonyl-[acyl-carrier protein] <=> Acetoacetyl-[acp] + CO2 + Acyl-carrier protein (R04355, EC 2.3.1.-). Catalysed by fatty acid synthase, bacteria type: fas1 (ROP_11350).
2. Acetoacetyl-[acp] <=> (3R)-3-Hydroxybutanoyl-[acyl-carrier protein]. (3R)-3-Hydroxybutanoyl-[acyl-carrier protein] + NADP+ <=> Acetoacetyl-[acp] + NADPH + H+ (R04533, EC 1.1.1.100, 2.3.1.-). Catalysed by 3-oxoacyl-[acyl-carrier protein] reductase: ROP_25690, ROP_17920, ROP_26930, fabG (ROP_27250), ROP_49750, fabG (ROP_20570), ROP_45420, ROP_23660, ROP_45820, fabG (ROP_46590), ROP_13210, ROP_52490, ROP_pROB02-01890, ROP_48640, ROP_43960, ROP_20510, ROP_34230; fatty acid synthase, bacteria type: fas1.
3. (3R)-3-Hydroxybutanoyl-[acyl-carrier protein] <=> But-2-enoyl-[acyl-carrier protein]. (3R)-3-Hydroxybutanoyl-[acyl-carrier protein] <=> But-2-enoyl-[acyl-carrier protein] + H2O (R04428, EC 2.3.1.-). Catalysed by fatty acid synthase, bacteria type: fas1.
4. But-2-enoyl-[acyl-carrier protein] <=> Butyryl-[acp]. Butyryl-[acp] + NAD+ <=> But-2-enoyl-[acyl-carrier protein] + NADH + H+ (R04429, EC 2.3.1.-). Catalysed by fatty acid synthase, bacteria type: fas1.
5. Butyryl-[acp] + Malonyl-[acyl-carrier protein] => 3-Oxohexanoyl-[acp]. Butyryl-[acp] + Malonyl-[acyl-carrier protein] <=> 3-Oxohexanoyl-[acp] + CO2 + Acyl-carrier protein (R04952, EC 2.3.1.-). Catalysed by fatty acid synthase, bacteria type: fas1.
6. 3-Oxohexanoyl-[acp] <=> (3R)-3-Hydroxyhexanoyl-[acyl-carrier protein]. (3R)-3-Hydroxyhexanoyl-[acyl-carrier protein] + NADP+ <=> 3-Oxohexanoyl-[acp] + NADPH + H+ (R04953, EC 1.1.1.100, 2.3.1.-). Catalysed by 3-oxoacyl-[acyl-carrier protein] reductase: ROP_25690, ROP_17920, ROP_26930, fabG, ROP_49750, ROP_45420, ROP_23660, ROP_45820, ROP_13210, ROP_52490, ROP_pROB02-01890, ROP_48640, ROP_43960, ROP_20510, ROP_34230; fatty acid synthase, bacteria type: fas1.
7. (3R)-3-Hydroxyhexanoyl-[acyl-carrier protein] <=> trans-Hex-2-enoyl-[acp]. (3R)-3-Hydroxyhexanoyl-[acyl-carrier protein] <=> trans-Hex-2-enoyl-[acp] + H2O (R04954, EC 2.3.1.-). Catalysed by fatty acid synthase, bacteria type: fas1.
8. trans-Hex-2-enoyl-[acp] <=> Hexanoyl-[acp]. Hexanoyl-[acp] + NAD+ <=> trans-Hex-2-enoyl-[acp] + NADH + H+ (R04955, EC 2.3.1.-). Catalysed by fatty acid synthase, bacteria type: fas1.
9. Hexanoyl-[acp] + Malonyl-[acyl-carrier protein] => 3-Oxooctanoyl-[acp]. Hexanoyl-[acp] + Malonyl-[acyl-carrier protein] <=> 3-Oxooctanoyl-[acp] + CO2 + Acyl-carrier protein (R04957, EC 2.3.1.-). Catalysed by fatty acid synthase, bacteria type: fas1.
10. 3-Oxooctanoyl-[acp] <=> (3R)-3-Hydroxyoctanoyl-[acyl-carrier protein]. (3R)-3-Hydroxyoctanoyl-[acyl-carrier protein] + NADP+ <=> 3-Oxooctanoyl-[acp] + NADPH + H+ (R04536, EC 1.1.1.100, 2.3.1.-). Catalysed by 3-oxoacyl-[acyl-carrier protein] reductase: ROP_25690, ROP_17920, ROP_26930, fabG, ROP_49750, ROP_45420, ROP_23660, ROP_45820, ROP_13210, ROP_52490, ROP_pROB02-01890, ROP_48640, ROP_43960, ROP_20510, ROP_34230; fatty acid synthase, bacteria type: fas1.
11. (3R)-3-Hydroxyoctanoyl-[acyl-carrier protein] <=> trans-Oct-2-enoyl-[acp]. (3R)-3-Hydroxyoctanoyl-[acyl-carrier protein] <=> trans-Oct-2-enoyl-[acp] + H2O (R04537, EC 2.3.1.-). Catalysed by fatty acid synthase, bacteria type: fas1.
12. trans-Oct-2-enoyl-[acp] <=> Octanoyl-[acp]. Octanoyl-[acp] + NAD+ <=> trans-Oct-2-enoyl-[acp] + NADH + H+ (R04958, EC 2.3.1.-). Catalysed by fatty acid synthase, bacteria type: fas1.
13. Octanoyl-[acp] + Malonyl-[acyl-carrier protein] => 3-Oxodecanoyl-[acp]. Octanoyl-[acp] + Malonyl-[acyl-carrier protein] <=> 3-Oxodecanoyl-[acp] + CO2 + Acyl-carrier protein (R04960, EC 2.3.1.-). Catalysed by fatty acid synthase, bacteria type: fas1.
14. 3-Oxodecanoyl-[acp] <=> (3R)-3-Hydroxydecanoyl-[acyl-carrier protein]. (3R)-3-Hydroxydecanoyl-[acyl-carrier protein] + NADP+ <=> 3-Oxodecanoyl-[acp] + NADPH (R04534, EC 1.1.1.100, 2.3.1.-). Catalysed by 3-oxoacyl-[acyl-carrier protein] reductase: ROP_25690, ROP_17920, ROP_26930, fabG, ROP_49750, ROP_45420, ROP_23660, ROP_45820, ROP_13210, ROP_52490, ROP_pROB02-01890, ROP_48640, ROP_43960, ROP_20510, ROP_34230; fatty acid synthase, bacteria type: fas1.
15. (3R)-3-Hydroxydecanoyl-[acyl-carrier protein] <=> trans-Dec-2-enoyl-[acp]. (3R)-3-Hydroxydecanoyl-[acyl-carrier protein] <=> trans-Dec-2-enoyl-[acp] + H2O (R04535, EC 2.3.1.-). Catalysed by fatty acid synthase, bacteria type: fas1.
16. trans-Dec-2-enoyl-[acp] <=> Decanoyl-[acp]. Decanoyl-[acp] + NAD+ <=> trans-Dec-2-enoyl-[acp] + NADH + H+ (R04961, EC 2.3.1.-). Catalysed by fatty acid synthase, bacteria type: fas1.
17. Decanoyl-[acp] + Malonyl-[acyl-carrier protein] => 3-Oxododecanoyl-[acp]. Decanoyl-[acp] + Malonyl-[acyl-carrier protein] <=> 3-Oxododecanoyl-[acp] + CO2 + Acyl-carrier protein (R04963, EC 2.3.1.-). Catalysed by fatty acid synthase, bacteria type: fas1.
18. 3-Oxododecanoyl-[acp] <=> (3R)-3-Hydroxydodecanoyl-[acyl-carrier protein]. (3R)-3-Hydroxydodecanoyl-[acyl-carrier protein] + NADP+ <=> 3-Oxododecanoyl-[acp] + NADPH + H+ (R04964, EC 1.1.1.100, 2.3.1.-). Catalysed by 3-oxoacyl-[acyl-carrier protein] reductase: ROP_25690, ROP_17920, ROP_26930, fabG, ROP_49750, ROP_45420, ROP_23660, ROP_45820, ROP_13210, ROP_52490, ROP_pROB02-01890, ROP_48640, ROP_43960, ROP_20510, ROP_34230; fatty acid synthase, bacteria type: fas1.
19. (3R)-3-Hydroxydodecanoyl-[acyl-carrier protein] <=> trans-Dodec-2-enoyl-[acp]. (3R)-3-Hydroxydodecanoyl-[acyl-carrier protein] <=> trans-Dodec-2-enoyl-[acp] + H2O (R04965, EC 2.3.1.-). Catalysed by fatty acid synthase, bacteria type: fas1.
20. trans-Dodec-2-enoyl-[acp] <=> Dodecanoyl-[acyl-carrier protein]. Dodecanoyl-[acyl-carrier protein] + NAD+ <=> trans-Dodec-2-enoyl-[acp] + NADH + H+ (R04724, EC 2.3.1.-). Catalysed by fatty acid synthase, bacteria type: fas1.
21. Dodecanoyl-[acyl-carrier protein] + Malonyl-[acyl-carrier protein] => 3-Oxotetradecanoyl-[acp]. Dodecanoyl-[acyl-carrier protein] + Malonyl-[acyl-carrier protein] <=> 3-Oxotetradecanoyl-[acp] + CO2 + Acyl-carrier protein (R04726, EC 2.3.1.-). Catalysed by fatty acid synthase, bacteria type: fas1.
22. 3-Oxotetradecanoyl-[acp] <=> (3R)-3-Hydroxytetradecanoyl-[acyl-carrier protein]. (3R)-3-Hydroxytetradecanoyl-[acyl-carrier protein] + NADP+ <=> 3-Oxotetradecanoyl-[acp] + NADPH + H+ (R04566, EC 1.1.1.100, 2.3.1.-). Catalysed by 3-oxoacyl-[acyl-carrier protein] reductase: ROP_25690, ROP_17920, ROP_26930, fabG, ROP_49750, ROP_45420, ROP_23660, ROP_45820, ROP_13210, ROP_52490, ROP_pROB02-01890, ROP_48640, ROP_43960, ROP_20510, ROP_34230; fatty acid synthase, bacteria type: fas1.
23. (3R)-3-Hydroxytetradecanoyl-[acyl-carrier protein] <=> trans-Tetradec-2-enoyl-[acp]. (3R)-3-Hydroxytetradecanoyl-[acyl-carrier protein] <=> trans-Tetradec-2-enoyl-[acp] + H2O (R04568, EC 2.3.1.-). Catalysed by fatty acid synthase, bacteria type: fas1.
24. trans-Tetradec-2-enoyl-[acp] <=> Tetradecanoyl-[acp]. Tetradecanoyl-[acp] + NAD+ <=> trans-Tetradec-2-enoyl-[acp] + NADH + H+ (R04966, EC 2.3.1.-). Catalysed by fatty acid synthase, bacteria type: fas1.
25. Tetradecanoyl-[acp] + Malonyl-[acyl-carrier protein] => 3-Oxohexadecanoyl-[acp]. Tetradecanoyl-[acp] + Malonyl-[acyl-carrier protein] <=> 3-Oxohexadecanoyl-[acp] + CO2 + Acyl-carrier protein (R04968, EC 2.3.1.-). Catalysed by fatty acid synthase, bacteria type: fas1.
26. 3-Oxohexadecanoyl-[acp] <=> (3R)-3-Hydroxypalmitoyl-[acyl-carrier protein]. (3R)-3-Hydroxypalmitoyl-[acyl-carrier protein] + NADP+ <=> 3-Oxohexadecanoyl-[acp] + NADPH + H+ (R04543, EC 1.1.1.100, 2.3.1.-). Catalysed by 3-oxoacyl-[acyl-carrier protein] reductase: ROP_25690, ROP_17920, ROP_26930, fabG, ROP_49750, ROP_45420, ROP_23660, ROP_45820, ROP_13210, ROP_52490, ROP_pROB02-01890, ROP_48640, ROP_43960, ROP_20510, ROP_34230; fatty acid synthase, bacteria type: fas1.
27. (3R)-3-Hydroxypalmitoyl-[acyl-carrier protein] <=> trans-Hexadec-2-enoyl-[acp]. (3R)-3-Hydroxypalmitoyl-[acyl-carrier protein] <=> trans-Hexadec-2-enoyl-[acp] + H2O (R04544, EC 2.3.1.-). Catalysed by fatty acid synthase, bacteria type: fas1.
28. trans-Hexadec-2-enoyl-[acp] <=> Hexadecanoyl-[acp]. Hexadecanoyl-[acp] + NAD+ <=> trans-Hexadec-2-enoyl-[acp] + NADH + H+ (R04969, EC 2.3.1.-). Catalysed by fatty acid synthase, bacteria type: fas1.

[Fatty acid biosynthesis, initiation (module M00082, complete in this genome)]
1. Acetyl-CoA <=> Malonyl-CoA. ATP + Acetyl-CoA + HCO3- <=> ADP + Orthophosphate + Malonyl-CoA (R00742, EC 6.4.1.2). Catalysed by acetyl-CoA carboxylase, biotin carboxylase subunit: accC (ROP_29700); acetyl-CoA carboxylase biotin carboxyl carrier protein: accB (ROP_29710), ROP_64040; acetyl-CoA/propionyl-CoA/long-chain acyl-CoA carboxylase, biotin carboxylase, biotin carboxyl carrier protein: accA (ROP_31190), accA (ROP_63450), accA (ROP_35620); acetyl-CoA/propionyl-CoA carboxylase carboxyl transferase subunit: pccB (ROP_09250).
2. Malonyl-CoA => Malonyl-[acyl-carrier protein]. Malonyl-CoA + Acyl-carrier protein <=> CoA + Malonyl-[acyl-carrier protein] (R01626, EC 2.3.1.39, 2.3.1.-). Catalysed by [acyl-carrier-protein] S-malonyltransferase: fabD (ROP_09220); fatty acid synthase, bacteria type: fas1.
3. From the substrate of step 1: Acetyl-CoA => Acetyl-[acyl-carrier protein]. Acetyl-CoA + Acyl-carrier protein <=> CoA + Acetyl-[acyl-carrier protein] (R01624, EC 2.3.1.-). Catalysed by fatty acid synthase, bacteria type: fas1.
4. Acetyl-[acyl-carrier protein] + Malonyl-[acyl-carrier protein] => Acetoacetyl-[acp]. Reaction R04355 (fas1), as in step 1 of module M00083.
* Alternative to steps 3-4: Acetyl-CoA + Malonyl-[acyl-carrier protein] => Acetoacetyl-[acp]. Acetyl-CoA + Malonyl-[acyl-carrier protein] <=> Acetoacetyl-[acp] + CoA + CO2 (R10707, EC 2.3.1.180). Catalysed by 3-oxoacyl-[acyl-carrier-protein] synthase III: ROP_09770, ROP_19270.

[Further reactions]
* Hexadecanoic acid => Palmitoyl-CoA. ATP + Hexadecanoic acid + CoA <=> AMP + Palmitoyl-CoA + Diphosphate (R01280, EC 6.2.1.3). Catalysed by long-chain-fatty-acid---CoA ligase: fadD15 (ROP_08490), ROP_36340, ROP_35670, ROP_23640, fadD (ROP_60930), fadD (ROP_15790), ROP_46660, ROP_53050, ROP_60850, ROP_71400, ROP_20050, ROP_12130, ROP_23980, ROP_24880.
* 3-Oxoacyl-[acyl-carrier protein] <=> (3R)-3-Hydroxyacyl-[acyl-carrier protein]. (3R)-3-Hydroxyacyl-[acyl-carrier protein] + NADP+ <=> 3-Oxoacyl-[acyl-carrier protein] + NADPH + H+ (R02767, EC 1.1.1.100). Catalysed by 3-oxoacyl-[acyl-carrier protein] reductase: ROP_25690, ROP_17920, ROP_26930, fabG, ROP_49750, ROP_45420, ROP_23660, ROP_45820, ROP_13210, ROP_52490, ROP_pROB02-01890, ROP_48640, ROP_43960, ROP_20510, ROP_34230.
* Hexadecanoyl-[acp] + Malonyl-[acyl-carrier protein] => 3-Oxostearoyl-[acp]. Hexadecanoyl-[acp] + Malonyl-[acyl-carrier protein] <=> 3-Oxostearoyl-[acp] + Acyl-carrier protein + CO2 (R07762, EC 2.3.1.-). Catalysed by fatty acid synthase, bacteria type: fas1.
* 3-Oxostearoyl-[acp] <=> (3R)-3-Hydroxyoctadecanoyl-[acyl-carrier protein]. 3-Oxostearoyl-[acp] + NADPH + H+ <=> (3R)-3-Hydroxyoctadecanoyl-[acyl-carrier protein] + NADP+ (R07763, EC 1.1.1.100, 2.3.1.-). Catalysed by 3-oxoacyl-[acyl-carrier protein] reductase: ROP_25690, ROP_17920, ROP_26930, fabG, ROP_49750, ROP_45420, ROP_23660, ROP_45820, ROP_13210, ROP_52490, ROP_pROB02-01890, ROP_48640, ROP_43960, ROP_20510, ROP_34230; fatty acid synthase, bacteria type: fas1.
* (3R)-3-Hydroxyoctadecanoyl-[acyl-carrier protein] <=> (2E)-Octadecenoyl-[acp]. (3R)-3-Hydroxyoctadecanoyl-[acyl-carrier protein] <=> (2E)-Octadecenoyl-[acp] + H2O (R07764, EC 2.3.1.-). Catalysed by fatty acid synthase, bacteria type: fas1.
* (2E)-Octadecenoyl-[acp] <=> Octadecanoyl-[acyl-carrier protein]. (2E)-Octadecenoyl-[acp] + NADH + H+ <=> Octadecanoyl-[acyl-carrier protein] + NAD+ (R07765, EC 2.3.1.-). Catalysed by fatty acid synthase, bacteria type: fas1.
* Octadecanoyl-[acyl-carrier protein] => Oleoyl-[acyl-carrier protein]. Octadecanoyl-[acyl-carrier protein] + 2 Reduced ferredoxin + Oxygen + 2 H+ <=> Oleoyl-[acyl-carrier protein] + 2 Oxidized ferredoxin + 2 H2O (R03370, EC 1.14.19.2). Catalysed by acyl-[acyl-carrier protein] desaturase: desA1 (ROP_49510), ROP_59250.
* Hexadecanoyl-[acp] => Hexadecenoyl-[acyl-carrier protein]. Hexadecanoyl-[acp] + 2 Reduced ferredoxin + Oxygen + 2 H+ <=> Hexadecenoyl-[acyl-carrier protein] + 2 Oxidized ferredoxin + 2 H2O (R08161, EC 1.14.19.2). Catalysed by acyl-[acyl-carrier protein] desaturase: desA1, ROP_59250.
* Hexadecanoyl-[acp] => Palmitoyl-CoA. Hexadecanoyl-[acp] + CoA <=> Palmitoyl-CoA + Acyl-carrier protein (R10700, EC 2.3.1.-). Catalysed by fatty acid synthase, bacteria type: fas1.
* Long-chain fatty acid => Long-chain acyl-CoA. ATP + Long-chain fatty acid + CoA <=> AMP + Diphosphate + Long-chain acyl-CoA (R00390, EC 6.2.1.3). Catalysed by long-chain-fatty-acid---CoA ligase: fadD15, ROP_36340, ROP_35670, ROP_23640, fadD, ROP_46660, ROP_53050, ROP_60850, ROP_71400, ROP_20050, ROP_12130, ROP_23980, ROP_24880.
* Malonyl-CoA + Acetyl-CoA => Long-chain acyl-CoA. Acetyl-CoA + n Malonyl-CoA + n NADPH + n NADH + 2n H+ <=> Long-chain acyl-CoA + n CoA + n CO2 + n NADP+ + n NAD+ + n H2O (R12328, EC 2.3.1.-). Catalysed by fatty acid synthase, bacteria type: fas1.

[Other genes on the map]
* acpM (ROP_09230): acyl carrier protein [K02078]

[Modules complete in this genome]
* beta-Oxidation, acyl-CoA synthesis (M00086)
* Fatty acid biosynthesis, initiation (M00082)
* Fatty acid biosynthesis, elongation (M00083)
